Sc_iND750 (zenenhm85/FBA): Transport  Vacuolar
Organism: Saccharomyces cerevisiae S288C
7 reactions.

1. CO2 vacuolar transport (CO2tv)
   CO2 [cytosol] <=> CO2 [vacuole]

2. glucose transport vacuolar (GLCtv)
   D Glucose [cytosol] <=> D Glucose [vacuole]

3. H2O transport vacuolar (H2Otv)
   H2O [cytosol] <=> H2O [vacuole]

4. phosphatidylethanolamine vacuolar transport yeast specific (PEtv_SC)
   phosphatidylethanolamine yeast specific [cytosol] <=> phosphatidylethanolamine yeast specific [vacuole]

5. phosphate vacuolar transport via proton symport (PIt2v)
   H [cytosol] + Phosphate [cytosol] <=> H [vacuole] + Phosphate [vacuole]

6. phosphatidylserine vacuolar transport yeast specific (PStv_SC)
   phosphatidylserine yeast specific [cytosol] <=> phosphatidylserine yeast specific [vacuole]

7. trehalose vacuolar transport via proton symport (TREt2v)
   H [cytosol] + Trehalose [cytosol] <=> H [vacuole] + Trehalose [vacuole]